AGORA2 Escherichia coli 178900: Reactions with no subsystem
Organism: Escherichia coli 178900
39 reactions and 20 genes.

1. ATP synthase (four protons for one ATP), periplasmatic
   ADP [cytosol] + 4 H+ [periplasm] + phosphate [cytosol] -> ATP [cytosol] + H2O [cytosol] + 3 H+ [cytosol]

2. cytochrome oxidase bd (ubiquinol-8: 2 protons), periplasmatic
   2 H+ [cytosol] + 0.5 O2 [cytosol] + Ubiquinol-8 [cytosol] -> H2O [cytosol] + 2 H+ [periplasm] + Ubiquinone-8 [cytosol]

3. formate dehydrogenase (quinone-8: 2 protons), periplasmatic
   Formate [cytosol] + 3 H+ [cytosol] + Ubiquinone-8 [cytosol] -> CO2 [cytosol] + 2 H+ [periplasm] + Ubiquinol-8 [cytosol]

4. FMNH2-dependent monooxygenase, EC 1.14.14.5
   Reduced FMN + Isethionic acid + O2 -> FMN + glycolaldehyde + H2O + H+ + Sulfite  (cytosol)
   Genes: WP_000056009.1 or EC178900_RS07105
   MetaNetX MNXR82815

5. FMNH2-dependent monooxygenase (methanesulfonate), EC 1.14.14.34, 1.14.14.5, 1.14.14.
   Reduced FMN + methanesulfonate + O2 -> formaldehyde + FMN + H2O + H+ + Sulfite  (cytosol)
   Genes: EC178900_RS07105 or WP_000056009.1
   MetaNetX MNXR82816

6. FMNH2-dependent monooxygenase (ethanesulfonate)
   ethanesulfonate + Reduced FMN + O2 -> Acetaldehyde + FMN + H2O + H+ + Sulfite  (cytosol)
   Genes: WP_000056009.1 or EC178900_RS07105
   MetaNetX MNXR82817

7. FMNH2-dependent monooxygenase (butanesulfonate), EC 1.14.14.5
   butanesulfonate + Reduced FMN + O2 -> Butanal + FMN + H2O + H+ + Sulfite  (cytosol)
   Genes: EC178900_RS07105 or WP_000056009.1
   MetaNetX MNXR82818

8. FMN-dependent monooxygenase (hexanesulfonate)
   Reduced FMN + hexanesulfonate + O2 -> FMN + H2O + H+ + hexanal + Sulfite  (cytosol)
   Genes: WP_000056009.1 or EC178900_RS07105
   MetaNetX MNXR94327

9. FMNH2-dependent monooxygenase (sulfoacetate)
   Reduced FMN + O2 + sulfoacetate -> FMN + glyoxylate + H2O + H+ + Sulfite  (cytosol)
   Genes: WP_000056009.1 or EC178900_RS07105
   MetaNetX MNXR82820

10. Fe2 NAD oxidoreductase
   2 Fe2+ + H+ + NAD+ <-> 2 Fe3+ + NADH  (cytosol)
   Genes: EC178900_RS06435
   MetaNetX MNXR7459

11. bio1
   0.0079397 10-Formyltetrahydrofolate + 0.0079397 2-Demethylmenaquinone 8 + 0.0079397 5-Methyltetrahydrofolate + 0.0079397 acyl carrier protein + 0.0018061 Peptidoglycan polymer (n subunits) + 0.0079397 Adenosylcobalamin + 0.26756 L-alanine + 0.0079397 S-Adenosyl-L-methionine + 0.1934 L-arginine + 0.14833 L-asparagine + 0.14833 L-aspartate + 41.2914 ATP + 0.0079397 calcium(2+) + 0.0079397 Chloride + 0.0085871 cardiolipin (tetraoctadecanoyl, n-C18:0) + 0.0085871 cardiolipin (14-methyl-hexadecanoyl, anteiso-C17) + 0.0085871 cardiolipin (15-methyl-hexadecanoyl, iso-C17) + 0.0079397 CoA + 0.0079397 Co2+ + 0.025039 core oligosaccharide lipid A + 0.026124 CTP + 0.0079397 Cu2+ + 0.056954 L-cysteine + 0.013141 dATP + 0.013732 dCTP + 0.013732 dGTP + DNA replication + 0.02504 dTDP-L-rhamnose + 0.013141 dTTP + 0.0079397 FAD + 0.0079397 Fe2+ + 0.0079397 Fe3+ + 0.261 L-glutamine + 0.261 L-glutamate + 0.40933 Glycine + 0.0079397 Reduced glutathione + 0.042403 GTP + 41.257 H+ + 0.081948 L-histidine + 0.27043 L-isoleucine + 0.0079397 potassium + 0.02504 KDO(2)-lipid IV(A) with laurate + 0.34746 L-leucine + 0.3237 L-lysine + 0.1135 L-methionine + 0.0079397 magnesium + 0.0079397 Mn2+ + 0.0079397 Menaquinone 8 + 0.0079397 NAD+ + 0.0079397 NADP+ + 0.0085871 phosphatidylethanolamine (dioctadecanoyl, n-C18:0) + 0.0085871 Phosphatidylethanolamine (14-methyl-hexadecanoyl, anteiso-C17) + 0.0085871 Phosphatidylethanolamine (15-methyl-hexadecanoyl, iso-C17) + 0.0085871 Phosphatidylglycerol (dioctadecanoyl, n-C18:0) + 0.0085871 Phosphatidylglycerol (14-methyl-hexadecanoyl, anteiso-C17) + 0.0085871 Phosphatidylglycerol (15-methyl-hexadecanoyl, iso-C17) + 0.17619 L-phenylalanine + 0.0079397 Protoheme + 0.16103 L-proline + Protein biosynthesis + 0.0079397 Putrescine + 0.0079397 Pyridoxal 5-phosphate + 0.0079397 Ubiquinone-8 + 0.0079397 Riboflavin + RNA transcription + 0.21675 L-serine + 0.0079397 Siroheme + 0.0079397 sulfate + 0.0079397 Spermidine + 0.0079397 5,6,7,8-Tetrahydrofolate + 0.0079397 Thiamine diphosphate + 0.18684 L-threonine + 0.054496 L-tryptophan + 0.11104 L-tyrosine + 0.0018061 Undecaprenyl diphosphate + 0.028225 UTP + 0.30772 L-valine + 0.0079397 Zinc -> 0.0072242 Peptidoglycan polymer (n-1 subunits) + 41.257 ADP + 0.0079397 apoprotein + Produced biomass + 0.0079397 Cobinamide + 0.0079397 5,6-Dimethylbenzimidazole + 45.354 H2O + 41.2491 phosphate + 0.18489 Diphosphate  (cytosol)

12. flavin reductase (NAD), EC 1.5.1.36, 1.5.1.41
   H+ + NADH + Riboflavin -> NAD+ + Reduced riboflavin  (cytosol)
   Genes: EC178900_RS04965
   MetaNetX MNXR82867

13. frdo, EC 1.18.1.2
   Reduced ferredoxin + NADP+ -> Oxidized ferredoxin + H+ + NADPH  (cytosol)
   Genes: EC178900_RS23475 or WP_001383065.1 or WP_000796332.1

14. hydrogen:ferredoxin oxidoreductase, EC 1.12.7.2
   Reduced ferredoxin -> Oxidized ferredoxin + Hydrogen  (cytosol)

15. hydrogenase (ubiquinone-8: 2 protons), periplasmatic
   Hydrogen [cytosol] + 2 H+ [cytosol] + Ubiquinone-8 [cytosol] -> 2 H+ [periplasm] + Ubiquinol-8 [cytosol]

16. Hydrogenase (menaquinone8: 2 protons), periplasmatic
   Hydrogen [cytosol] + 2 H+ [cytosol] + Menaquinone 8 [cytosol] -> 2 H+ [periplasm] + Menaquinol 8 [cytosol]

17. Cytochrome oxidase, proton pump (Menaquinol), periplasmatic
   4 H+ [cytosol] + Menaquinol 8 [cytosol] + 0.5 O2 [cytosol] -> H2O [cytosol] + 4 H+ [periplasm] + Menaquinone 8 [cytosol]

18. NADH dehydrogenase (menaquinone-8 & 0 protons), EC 1.6.5.3
   H+ + Menaquinone 8 + NADH -> Menaquinol 8 + NAD+  (cytosol)
   Genes: WP_001383767.1 or EC178900_RS08030 or WP_001295439.1
   MetaNetX MNXR83428

19. cytochrome oxidase bd (menaquinol-8: 2 protons), periplasmatic
   2 H+ [cytosol] + Menaquinol 8 [cytosol] + 0.5 O2 [cytosol] -> H2O [cytosol] + 2 H+ [periplasm] + Menaquinone 8 [cytosol]

20. Dimethyl sulfoxide reductase (Menaquinol 8), EC 1.8.5.3
   Dimethyl sulfoxide + Menaquinol 8 -> Dimethyl sulfide + H2O + Menaquinone 8  (cytosol)
   Genes: EC178900_RS06905 and EC178900_RS06900 and EC178900_RS06895
   MetaNetX MNXR26703

21. Dimethyl sulfoxide reductase (Menaquinol), periplasmatic
   Dimethyl sulfoxide [periplasm] + Menaquinol 8 [cytosol] -> Dimethyl sulfide [periplasm] + H2O [periplasm] + Menaquinone 8 [cytosol]

22. Ammonia-forming cytochrome c nitrite reductase, periplasmic (Menaquinol), periplasmatic
   2 H+ [periplasm] + 3 Menaquinol 8 [cytosol] + Nitrite [periplasm] -> 2 H2O [periplasm] + 3 Menaquinone 8 [cytosol] + Ammonium [periplasm]

23. Nitrate reductase (Menaquinol-8), periplasmatic
   2 H+ [cytosol] + Menaquinol 8 [cytosol] + Nitrate [cytosol] -> H2O [cytosol] + 2 H+ [periplasm] + Menaquinone 8 [cytosol] + Nitrite [cytosol]

24. Cytochrome c nitrite reductase, EC 1.7.2.2
   6 Ferricytochrome c + 2 H2O + Ammonium <-> 6 Ferrocytochrome C + 8 H+ + Nitrite  (cytosol)
   Genes: EC178900_RS24235
   MetaNetX MNXR93873

25. Respiratory nitrate reductase, periplasmic (Menaquinol), periplasmatic
   Menaquinol 8 [cytosol] + Nitrate [periplasm] -> H2O [periplasm] + Menaquinone 8 [cytosol] + Nitrite [periplasm]

26. Ammonia-forming cytochrome c nitrite reductase, periplasmic (Ubiquinol), periplasmatic
   2 H+ [periplasm] + Nitrite [periplasm] + 3 Ubiquinol-8 [cytosol] -> 2 H2O [periplasm] + Ammonium [periplasm] + 3 Ubiquinone-8 [cytosol]

27. Trimethylamine N-oxide reductase (menaquinol 8), EC 1.6.6.9
   H+ + Menaquinol 8 + Trimethylamine N-oxide -> H2O + Menaquinone 8 + trimethylamine  (cytosol)
   Genes: EC178900_RS06900 and EC178900_RS06905 and EC178900_RS06895
   MetaNetX MNXR26708

28. Trimethylamine N-oxide reductase menaquinol 8 (extracellular) irreversible, periplasmatic
   H+ [periplasm] + Menaquinol 8 [cytosol] + Trimethylamine N-oxide [periplasm] -> H2O [periplasm] + Menaquinone 8 [cytosol] + trimethylamine [periplasm]

29. Trimethylamine N-oxide reductase demethylmenaquinol 8 (extracellular), periplasmatic
   2-Demethylmenaquinol 8 [cytosol] + H+ [periplasm] + Trimethylamine N-oxide [periplasm] <-> 2-Demethylmenaquinone 8 [cytosol] + H2O [periplasm] + trimethylamine [periplasm]

30. Hydrogenase (Demethylmenaquinone-8: 2 protons), EC 1.12.99.6
   2-Demethylmenaquinone 8 + Hydrogen -> 2-Demethylmenaquinol 8  (cytosol)
   Genes: (EC178900_RS07305 or EC178900_RS18430) and (EC178900_RS07300 or EC178900_RS18445)
   MetaNetX MNXR69268

31. Dimethyl sulfoxide reductase (Demethylmenaquinol 8), EC 1.8.5.3
   2-Demethylmenaquinol 8 + Dimethyl sulfoxide -> 2-Demethylmenaquinone 8 + Dimethyl sulfide + H2O  (cytosol)
   Genes: EC178900_RS06900 and EC178900_RS06905 and EC178900_RS06895
   MetaNetX MNXR26772

32. NADH dehydrogenase (demethylmenaquinone-8 & 0 protons), EC 1.6.5.3
   2-Demethylmenaquinone 8 + H+ + NADH -> 2-Demethylmenaquinol 8 + NAD+  (cytosol)
   Genes: WP_001383767.1 or EC178900_RS08030 or WP_001295439.1
   MetaNetX MNXR26765

33. Dimethyl sulfoxide reductase (2-demethylmenaquinone), periplasmatic
   2-Demethylmenaquinol 8 [cytosol] + Dimethyl sulfoxide [periplasm] -> 2-Demethylmenaquinone 8 [cytosol] + Dimethyl sulfide [periplasm] + H2O [periplasm]

34. Trimethylamine N-oxide reductase (demethylmenaquinol 8), EC 1.6.6.9
   2-Demethylmenaquinol 8 + H+ + Trimethylamine N-oxide -> 2-Demethylmenaquinone 8 + H2O + trimethylamine  (cytosol)
   Genes: EC178900_RS06900 and EC178900_RS06905 and EC178900_RS06895
   MetaNetX MNXR26771

35. NADH dehydrogenase (ubiquinone-8 ), EC 1.6.5.3
   H+ + NADH + Ubiquinone-8 -> NAD+ + Ubiquinol-8  (cytosol)
   Genes: WP_001383767.1 or EC178900_RS08030 or WP_001295439.1
   MetaNetX MNXR83430

36. NADH dehydrogenase (ubiquinone-8 & 3.5 protons), periplasmatic
   4.5 H+ [cytosol] + NADH [cytosol] + Ubiquinone-8 [cytosol] -> 3.5 H+ [periplasm] + NAD+ [cytosol] + Ubiquinol-8 [cytosol]

37. Nitrate reductase (Ubiquinol-8), periplasmatic
   2 H+ [cytosol] + Nitrate [cytosol] + Ubiquinol-8 [cytosol] -> H2O [cytosol] + 2 H+ [periplasm] + Nitrite [cytosol] + Ubiquinone-8 [cytosol]

38. Respiratory nitrate reductase, periplasmic (Ubiquinol), periplasmatic
   Nitrate [periplasm] + Ubiquinol-8 [cytosol] -> H2O [periplasm] + Nitrite [periplasm] + Ubiquinone-8 [cytosol]

39. sn-glycerol 3-phosphate:quinone oxidoreductase
   Glycerol 3-phosphate + Chinone <-> Dihydroxyacetone phosphate + Hydroquinone  (cytosol)
   Genes: WP_001384781.1 or WP_000448140.1

Genes: EC178900_RS06905, EC178900_RS06900, EC178900_RS06895, WP_000056009.1, EC178900_RS07105, EC178900_RS06435, EC178900_RS04965, EC178900_RS23475, WP_001383065.1, WP_000796332.1, EC178900_RS07305, EC178900_RS18430, EC178900_RS07300, EC178900_RS18445, WP_001383767.1, EC178900_RS08030, WP_001295439.1, EC178900_RS24235, WP_001384781.1, WP_000448140.1